Rectum.out.p_ctg.gfa.seq.fa.len.linear.fa.bin.1402 (ParkinsonLab/ChickenGIT_modeling): UTP and CTP dephosphorylation I
Organism: an organism or community that the file does not name
3 reactions and 3 genes.

- H2O + ATP -> Phosphate + H+ + ADP in the cytosol. ATP phosphohydrolase (protein-secreting) (EC 7.6.2.2, 3.6.3.44), encoded by Rectum_out_p_ctg_gfa_seq_fa_len_linear_f_803493_802066 or Rectum_out_p_ctg_gfa_seq_fa_len_linear_f_824221_822500.
- ATP + NH3 + UTP -> Phosphate + 2 H+ + ADP + CTP in the cytosol. UTP:ammonia ligase(ADP-forming) (EC 6.3.4.2), encoded by Rectum_out_p_ctg_gfa_seq_fa_len_linear_f_534107_535621.
- H2O + ATP + L-Glutamine + UTP -> Phosphate + 2 H+ + ADP + L-Glutamate + CTP in the cytosol. UTP:L-glutamine amido-ligase (ADP-forming) (EC 6.3.4.2), encoded by Rectum_out_p_ctg_gfa_seq_fa_len_linear_f_534107_535621.

Genes: Rectum_out_p_ctg_gfa_seq_fa_len_linear_f_803493_802066, Rectum_out_p_ctg_gfa_seq_fa_len_linear_f_824221_822500, Rectum_out_p_ctg_gfa_seq_fa_len_linear_f_534107_535621